# De Novo Triacylglycerol Biosynthesis TG(16:1(9Z)/16:1(9Z)/24:0) (SMP0074245, PW075261)

Organism: Bos taurus
Category: Metabolite Pathway / Metabolic

## Description
A triglyceride (TG, triacylglycerol, TAG, or triacylglyceride) is an ester derived from glycerol and three fatty acids. Triglycerides are the main constituents of body fat in humans and other animals, as well as vegetable fat. They are also present in the blood to enable the bidirectional transference of adipose fat and blood glucose from the liver, and are a major component of human skin oils (Wikipedia). De novo biosynthesis of triglycerides is also known as the phosphatidic acid pathway, and it is mainly associated with the liver and adipose tissue. All membrane-localized enzymes are coloured dark green in the image. First, dihydroxyacetone phosphate (or glycerone phosphate) from glycolysis is used by the cytosolic enzyme glycerol-3-phosphate dehydrogenase [NAD(+)] to synthesize sn-glycerol 3-phosphate. Second, the mitochondrial outer membrane enzyme glycerol-3-phosphate acyltransferase esterifies an acyl-group to the sn-1 position of sn-glycerol 3-phosphate to form 1-acyl-sn-glycerol 3-phosphate (lysophosphatidic acid or LPA). The next three steps are localized to the endoplasmic reticulum membrane. The enzyme 1-acyl-sn-glycerol-3-phosphate acyltransferase converts LPA into phosphatidic acid (1,2-diacyl-sn-glycerol 3-phosphate) by esterifying an acyl-group to the sn-2 position of the glycerol backbone. Next, magnesium-dependent phosphatidate phosphatase catalyzes the conversion of phosphatidic acid into diacylglycerol. Last, the enzyme diacylglycerol O-acyltransferase synthesizes triacylglycerol from diacylglycerol and a fatty acyl-CoA.

## Proteins
Glycerol-3-phosphate dehydrogenase [NAD(+)], cytoplasmic (GPD1, Q5EA88); Dihydroxyacetone phosphate acyltransferase (GNPAT, A4IF87); Lipin 1 (LPIN1, E1BPE8); Diacylglycerol O-acyltransferase 1 (DGAT1, Q8MK44); 1-acyl-sn-glycerol-3-phosphate acyltransferase alpha (AGPAT1, Q95JH2)

## Metabolites
Coenzyme A; DG(16:1(9Z)/16:1(9Z)/0:0); Dihydroxyacetone phosphate; Glycerol 3-phosphate; Hydrogen Ion; LPA(16:1(9Z)/0:0); NAD; NADH; PA(16:1(9Z)/16:1(9Z)); Palmitoleyl-CoA; Phosphate; TG(16:1(9Z)/16:1(9Z)/24:0); Tetracosanoyl-CoA; Water

## Reactions and transport
1. NADH + Dihydroxyacetone phosphate + Hydrogen Ion => NAD + Glycerol 3-phosphate; catalyst: Glycerol-3-phosphate dehydrogenase [NAD(+)], cytoplasmic (GPD1)
2. Palmitoleyl-CoA + Glycerol 3-phosphate => Coenzyme A + LPA(16:1(9Z)/0:0); catalyst: Dihydroxyacetone phosphate acyltransferase (GNPAT)
3. Transport: LPA(16:1(9Z)/0:0) [Mitochondrial Outer Membrane] => LPA(16:1(9Z)/0:0) [Endoplasmic Reticulum Membrane]
4. LPA(16:1(9Z)/0:0) + Palmitoleyl-CoA => Coenzyme A + PA(16:1(9Z)/16:1(9Z)); catalyst: 1-acyl-sn-glycerol-3-phosphate acyltransferase alpha (AGPAT1)
5. Water + PA(16:1(9Z)/16:1(9Z)) => DG(16:1(9Z)/16:1(9Z)/0:0) + Phosphate; catalyst: Lipin 1 (LPIN1)
6. DG(16:1(9Z)/16:1(9Z)/0:0) + Tetracosanoyl-CoA => Coenzyme A + TG(16:1(9Z)/16:1(9Z)/24:0); catalyst: Diacylglycerol O-acyltransferase 1 (DGAT1)

## Linked pathways
Glycolysis via Dihydroxyacetone phosphate

## References
PMID 8944226, PMID 16305752, PMID 11860120, PMID 19393038, PMID 11827942, PMID 12077321